Glycolysis / Gluconeogenesis in Pediococcus claussenii (strain ATCC BAA-344 / DSM 14800 / JCM 18046 / KCTC 3811 / P06)
Subsystem of Path2Models BMID000000140921, a genome-scale metabolic model of Pediococcus claussenii (strain ATCC BAA-344 / DSM 14800 / JCM 18046 / KCTC 3811 / P06). It holds 32 reactions and 27 genes.
The model assigns no subsystems; reactions are grouped by the KEGG pathway of their KEGG reaction, so a group may be only a fragment of its pathway. Arrows are two-way because the pipeline did not curate directions.

1. D-fructose-1,6-bisphosphate D-glyceraldehyde-3-phosphate-lyase (glycerone-phosphate-forming), EC 4.1.2.13
   D-fructofuranose 1,6-bisphosphate(4-) <=> D-glyceraldehyde 3-phosphate + glycerone phosphate  (intracellular)
   Genes: PECL_615

2. D-glyceraldehyde-3-phosphate:NAD+ oxidoreductase (phosphorylating), EC 1.2.1.12, 1.2.1.13, 1.2.1.59
   H(+) + NADH(2-) + 3-phosphonato-D-glyceroyl phosphate(4-) <=> D-glyceraldehyde 3-phosphate + NAD(+) + phosphate  (intracellular)
   Genes: PECL_548

3. D-glyceraldehyde-3-phosphate aldose-ketose-isomerase, EC 5.3.1.1
   glycerone phosphate <=> D-glyceraldehyde 3-phosphate  (intracellular)
   Genes: PECL_550

4. D-glyceraldehyde-3-phosphate:NADP+ oxidoreductase (phosphorylating), EC 1.2.1.13, 1.2.1.59
   H(+) + 3-phosphonato-D-glyceroyl phosphate(4-) + NADPH <=> NADP(+) + D-glyceraldehyde 3-phosphate + phosphate  (intracellular)
   Genes: PECL_548

5. Ethanol:NADP+ oxidoreductase, EC 1.1.1.1, 1.1.1.184, 1.1.1.191, 1.1.1.2, 1.1.1.21, 1.1.1.215, 1.1.1.263, 1.1.1.265, 1.1.1.283, 1.1.1.71, 1.1.1.72, 1.1.1.79, 1.1.1.91
   H(+) + NADPH + acetaldehyde <=> ethanol + NADP(+)  (intracellular)
   Genes: PECL_451

6. ethanol:NAD+ oxidoreductase, EC 1.1.1.1, 1.1.1.6, 1.1.1.71, 1.1.1.78
   H(+) + NADH(2-) + acetaldehyde <=> ethanol + NAD(+)  (intracellular)
   Genes: PECL_451

7. ethanol:cytochrome c oxidoreductase, EC 1.1.2.8
   2 H(+) + 2 ferrocytochrome c + acetaldehyde <=> 2 ferricytochrome c + ethanol  (intracellular)
   Genes: PECL_451

8. ethanol:cytochrome c oxidoreductase, EC 1.1.2.7
   2 H(+) + 2 a reduced cytochrome cL + acetaldehyde <=> ethanol + 2 Cytochrome cL  (intracellular)
   Genes: PECL_451

9. (S)-Lactate:NAD+ oxidoreductase, EC 1.1.1.27
   H(+) + NADH(2-) + pyruvate <=> (S)-lactate + NAD(+)  (intracellular)
   Genes: PECL_1586 or PECL_235

10. ATP:D-fructose-6-phosphate 1-phosphotransferase, EC 2.7.1.11
   H(+) + D-fructofuranose 1,6-bisphosphate(4-) + ADP <=> ATP + beta-D-fructofuranose 6-phosphate(2-)  (intracellular)
   Genes: PECL_893

11. alpha-D-Glucose 6-phosphate ketol-isomerase, EC 5.3.1.9
   beta-D-fructofuranose 6-phosphate(2-) <=> alpha-D-glucose 6-phosphate(2-)  (intracellular)
   Genes: PECL_628

12. alpha-D-Glucose 1-phosphate 1,6-phosphomutase, EC 5.4.2.10, 5.4.2.2, 5.4.2.5, 5.4.2.6, 5.4.2.8
   alpha-D-glucose 6-phosphate(2-) <=> alpha-D-glucose 1-phosphate(2-)  (intracellular)
   Genes: PECL_538

13. alpha-D-Glucose 6-phosphate ketol-isomerase, EC 5.1.3.15, 5.3.1.9
   alpha-D-glucose 6-phosphate(2-) <=> beta-D-glucose 6-phosphate(2-)  (intracellular)
   Genes: PECL_628

14. D-glucose-6-phosphate aldose-ketose-isomerase, EC 5.3.1.9
   beta-D-fructofuranose 6-phosphate(2-) <=> beta-D-glucose 6-phosphate(2-)  (intracellular)
   Genes: PECL_628

15. ATP:beta-D-glucose 6-phosphotransferase, EC 2.7.1.1, 2.7.1.2
   H(+) + beta-D-glucose 6-phosphate(2-) + ADP <=> beta-D-glucose + ATP  (intracellular)
   Genes: PECL_1101

16. D-glucose 1-epimerase, EC 5.1.3.3
   beta-D-glucose <=> alpha-D-glucose  (intracellular)
   Genes: PECL_1502

17. ATP:alpha-D-glucose 6-phosphotransferase, EC 2.7.1.1, 2.7.1.2
   H(+) + alpha-D-glucose 6-phosphate(2-) + ADP <=> ATP + alpha-D-glucose  (intracellular)
   Genes: PECL_1101

18. alpha-D-Glucose 6-phosphate phosphohydrolase, EC 3.1.3.9
   H2O + alpha-D-glucose 6-phosphate(2-) <=> phosphate + alpha-D-glucose  (intracellular)
   Genes: PECL_1101

19. Polyphosphate:D-glucose 6-phosphotransferase, EC 2.7.1.63
   an oligophosphate + alpha-D-glucose <=> an oligophosphate + alpha-D-glucose 6-phosphate(2-)  (intracellular)
   Genes: PECL_1101

20. Polyphosphate:D-glucose 6-phosphotransferase, EC 2.7.1.63
   beta-D-glucose + an oligophosphate <=> an oligophosphate + beta-D-glucose 6-phosphate(2-)  (intracellular)
   Genes: PECL_1101

21. Arbutin 6-phosphate glucohydrolase, EC 3.2.1.86
   H2O + arbutin 6-phosphate <=> hydroquinone + beta-D-glucose 6-phosphate(2-)  (intracellular)
   Genes: PECL_141 or PECL_1438 or PECL_1521 or PECL_1804

22. Salicin 6-phosphate glucohydrolase, EC 3.2.1.86
   H2O + salicin-6-phosphate <=> salicyl alcohol + beta-D-glucose 6-phosphate(2-)  (intracellular)
   Genes: PECL_141 or PECL_1438 or PECL_1521 or PECL_1804

23. ADP:D-glucose 6-phosphotransferase, EC 2.7.1.147
   H(+) + AMP + beta-D-glucose 6-phosphate(2-) <=> beta-D-glucose + ADP  (intracellular)
   Genes: PECL_1101

24. ADP:D-glucose 6-phosphotransferase, EC 2.7.1.147
   H(+) + AMP + alpha-D-glucose 6-phosphate(2-) <=> ADP + alpha-D-glucose  (intracellular)
   Genes: PECL_1101

25. D-Fructose-1,6-bisphosphate 1-phosphohydrolase, EC 3.1.3.11
   H2O + D-fructofuranose 1,6-bisphosphate(4-) <=> beta-D-fructofuranose 6-phosphate(2-) + phosphate  (intracellular)
   Genes: PECL_893

26. ADP:D-fructose-6-phosphate 1-phosphotransferase, EC 2.7.1.146
   H(+) + AMP + D-fructofuranose 1,6-bisphosphate(4-) <=> ADP + beta-D-fructofuranose 6-phosphate(2-)  (intracellular)
   Genes: PECL_893

27. ATP:3-phospho-D-glycerate 1-phosphotransferase, EC 2.7.2.3
   3-phosphonato-D-glyceroyl phosphate(4-) + ADP <=> 3-phospho-D-glycerate + ATP  (intracellular)
   Genes: PECL_549

28. 2-Phospho-D-glycerate 2,3-phosphomutase, EC 5.4.2.1, 5.4.2.4
   3-phospho-D-glycerate <=> 2-phospho-D-glycerate  (intracellular)
   Genes: PECL_1361 or PECL_1636 or PECL_1819 or PECL_369 or PECL_821

29. 2-phospho-D-glycerate hydro-lyase (phosphoenolpyruvate-forming), EC 4.2.1.11
   H2O + phosphoenolpyruvate <=> 2-phospho-D-glycerate  (intracellular)
   Genes: PECL_1516 or PECL_551

30. ATP:pyruvate 2-O-phosphotransferase, EC 2.7.1.40
   pyruvate + ATP <=> H(+) + ADP + phosphoenolpyruvate  (intracellular)
   Genes: PECL_894 or PECL_1546

31. pyruvate:thiamin diphosphate acetaldehydetransferase (decarboxylating), EC 1.2.4.1, 2.2.1.6, 4.1.1.1
   H(+) + H(+) + pyruvate + Thiamine diphosphate <=> CO(2) + 2-Hydroxyethyl-ThPP  (intracellular)
   Genes: PECL_1359

32. pyruvate:ferredoxin 2-oxidoreductase (CoA-acetylating), EC 1.2.7.-, 1.2.7.1
   H(+) + CO(2) + reduced ferredoxin + acetyl-CoA(4-) <=> CoA + oxidized ferredoxin + pyruvate  (intracellular)
   Genes: PECL_236